One subsystem of AGORA2 Salmonella enterica subsp enterica serovar Newport str CVM 21554, a genome-scale metabolic model of Salmonella enterica subsp enterica serovar Newport str CVM 21554, version 2.01: 62 reactions and 31 genes.

1. Adenylate Kinase, EC 2.7.4.3
   AMP + ATP <=> 2 ADP  (cytosol)
   Genes: 858308.3.249_17.peg
   Rhea 12976; KEGG R00127; MetaNetX MNXR95450

2. adenylate kinase (Inorganic triphosphate), EC 2.7.4.3
   AMP + triphosphate(5-) <=> ADP + Diphosphate  (cytosol)
   Genes: SEEN554_10885
   MetaNetX MNXR480

3. Adentylate Kinase (GTP), EC 2.7.4.10, 2.7.4.4
   AMP + GTP <=> ADP + GDP  (cytosol)
   Genes: 858308.3.249_17.peg
   MetaNetX MNXR95452

4. AMP nucleosidase, EC 3.2.2.4
   AMP + H2O => Adenine + alpha-D-Ribose 5-phosphate  (cytosol)
   Genes: SEEN554_03065
   MetaNetX MNXR68363

5. Purine-Nucleoside Phosphorylase (Adenosine), EC 2.4.2.1
   Adenosine + phosphate <=> Adenine + alpha-D-Ribose 1-phosphate  (cytosol)
   Genes: SEEN554_13530
   Rhea 27645; KEGG R01561; MetaNetX MNXR103343

6. Purine-Nucleoside Phosphorylase (Xanthosine), EC 2.4.2.-, 2.4.2.1
   phosphate + xanthosine <=> alpha-D-Ribose 1-phosphate + Xanthine  (cytosol)
   Genes: SEEN554_13530
   Rhea 27641; KEGG R02297; MetaNetX MNXR103349

7. 3, 5-Bisphosphate Nucleotidase, EC 3.1.3.7, 3.1.3.97
   H2O + adenosine 3,5-bismonophosphate(4-) => AMP + phosphate  (cytosol)
   Genes: SEEN554_14200
   Rhea 10043; KEGG R00188; MetaNetX MNXR96321

8. ATPcytidine 5-Phosphotransferase, EC 2.7.1.213, 2.7.1.48
   ATP + Cytidine => ADP + CMP + H+  (cytosol)
   Genes: SEEN554_02460
   Rhea 24677; KEGG R00513; MetaNetX MNXR97041

9. cytidine kinase (GTP), EC 2.7.1.213, 2.7.1.48
   Cytidine + GTP => CMP + GDP + H+  (cytosol)
   Genes: SEEN554_02460
   Rhea 28165; KEGG R00517; MetaNetX MNXR97042

10. Cytidylate Kinase (CMP), EC 2.7.4.14, 2.7.4.25
   ATP + CMP <=> ADP + CDP  (cytosol)
   Genes: SEEN554_08600
   Rhea 11603; KEGG R00512; MetaNetX MNXR97047

11. adenylate kinase (CTP)
   AMP + CTP <=> ADP + CDP  (cytosol)
   Genes: 858308.3.249_17.peg

12. Nucleoside-Diphosphate Kinase (ATP:CDP), EC 2.7.4.6
   ATP + CDP <=> ADP + CTP  (cytosol)
   Genes: SEEN554_00430
   Rhea 25240; KEGG R00570; MetaNetX MNXR101936

13. dCTP deaminase, EC 3.5.4.13
   CTP + H2O + H+ => Ammonium + UTP  (cytosol)
   Genes: SEEN554_02465
   MetaNetX MNXR82167

14. UTPcytidine 5-phosphotransferase, EC 2.7.1.48
   Cytidine + UTP => CMP + H+ + UDP  (cytosol)
   Genes: SEEN554_02460
   MetaNetX MNXR73672

15. Nucleoside-Diphosphate Kinase (ATP:UDP), EC 2.7.4.6
   ATP + UDP <=> ADP + UTP  (cytosol)
   Genes: 858308.3.3494_16.peg
   Rhea 25101; KEGG R00156; MetaNetX MNXR101935

16. ribonucleoside-triphosphate reductase (UTP), EC 1.17.4.2
   Reduced thioredoxin + UTP => dUTP + H2O + Oxidized thioredoxin  (cytosol)
   Genes: SEEN554_14060
   KEGG R02023; MetaNetX MNXR104079

17. adenylate kinase (dUTP)
   AMP + dUTP <=> ADP + dUDP  (cytosol)
   Genes: 858308.3.249_17.peg

18. Nucleoside-Diphosphate Kinase (ATP:dUDP), EC 2.7.4.6
   ATP + dUDP <=> ADP + dUTP  (cytosol)
   Genes: SEEN554_00430
   Rhea 28585; KEGG R02331; MetaNetX MNXR101938

19. Uridine triphosphate:AMP phosphotransferase, EC 2.7.4.10
   AMP + UTP <=> ADP + UDP  (cytosol)
   Genes: 858308.3.249_17.peg
   MetaNetX MNXR73615

20. ribonucleoside-triphosphate reductase (CTP), EC 1.17.4.2
   CTP + Reduced thioredoxin => dCTP + H2O + Oxidized thioredoxin  (cytosol)
   Genes: SEEN554_14060
   KEGG R02022; MetaNetX MNXR104076

21. adenylate kinase (dCTP)
   AMP + dCTP <=> ADP + dCDP  (cytosol)
   Genes: 858308.3.249_17.peg

22. Cytidylate Kinase (dCMP), EC 2.7.4.13, 2.7.4.14, 2.7.4.25
   ATP + dCMP <=> ADP + dCDP  (cytosol)
   Genes: SEEN554_08600
   Rhea 25097; KEGG R01665; MetaNetX MNXR97053

23. Nucleoside-Diphosphate Kinase (ATP:dCDP), EC 2.7.4.6
   ATP + dCDP <=> ADP + dCTP  (cytosol)
   Genes: SEEN554_00430
   Rhea 27681; KEGG R02326; MetaNetX MNXR101939

24. dCTP deaminase, EC 3.5.4.13
   dCTP + H2O + H+ => dUTP + Ammonium  (cytosol)
   Genes: SEEN554_02465
   Rhea 22683; KEGG R02325; MetaNetX MNXR97201

25. Ribonucleoside-Diphosphate Reductase (CDP), EC 1.17.4.1
   CDP + Reduced thioredoxin => dCDP + H2O + Oxidized thioredoxin  (cytosol)
   Genes: SEEN554_01710 or (SEEN554_22335 and SEEN554_22340 and SEEN554_22330) or SEEN554_01715
   KEGG R02024; MetaNetX MNXR104064

26. Deoxyguanylate Kinase (dGMP:ATP), EC 2.7.4.12, 2.7.4.13, 2.7.4.8
   ATP + dGMP <=> ADP + dGDP  (cytosol)
   Genes: SEEN554_17590
   Rhea 12700; KEGG R02090; MetaNetX MNXR97320

27. adenylate kinase (dGTP)
   AMP + dGTP <=> ADP + dGDP  (cytosol)
   Genes: 858308.3.249_17.peg

28. Nucleoside-Diphosphate Kinase (ATP:dGDP), EC 2.7.4.6
   ATP + dGDP <=> ADP + dGTP  (cytosol)
   Genes: SEEN554_00430
   Rhea 27693; KEGG R01857; MetaNetX MNXR96118

29. Deoxyuridine Kinase (ATP:Deoxyuridine), EC 2.7.1.145, 2.7.1.21
   ATP + Deoxyuridine => ADP + dUMP + H+  (cytosol)
   Genes: SEEN554_04415
   Rhea 28209; KEGG R02099; MetaNetX MNXR97817

30. Thymidylate Synthase, EC 2.1.1.45
   dUMP + 5,10-Methylenetetrahydrofolate => 7,8-Dihydrofolate + dTMP  (cytosol)
   Genes: 858308.3.4170_20.peg
   KEGG R02101; MetaNetX MNXR104889

31. DTMP Kinase, EC 2.7.4.12, 2.7.4.13, 2.7.4.9
   ATP + dTMP => ADP + dTDP  (cytosol)
   Rhea 13520; KEGG R02094; MetaNetX MNXR97804

32. adenylate kinase (dTTP)
   AMP + dTTP <=> ADP + dTDP  (cytosol)
   Genes: 858308.3.249_17.peg

33. Nucleoside-Diphosphate Kinase (ATP:dTDP), EC 2.7.4.6
   ATP + dTDP <=> ADP + dTTP  (cytosol)
   Genes: SEEN554_00430
   Rhea 27685; KEGG R02093; MetaNetX MNXR101937

34. Deoxyuridine Phosphorylase, EC 2.4.2.1, 2.4.2.2, 2.4.2.3, 2.4.2.4
   Deoxyuridine + phosphate <=> 2-Deoxy-D-ribose 1-phosphate + uracil  (cytosol)
   Genes: SEEN554_13530
   Rhea 22827; KEGG R02484; MetaNetX MNXR97818

35. guanosine-5-triphosphate,3-diphosphate diphosphatase, EC 3.6.1.40
   Guanosine 3-diphosphate 5-triphosphate + H2O => H+ + phosphate + Guanosine 3,5-bis(diphosphate)  (cytosol)
   Genes: SEEN554_16690
   MetaNetX MNXR69191

36. Nucleoside-Diphosphate Kinase (ATP:GDP), EC 2.7.4.6
   ATP + GDP <=> ADP + GTP  (cytosol)
   Genes: SEEN554_00430
   Rhea 27689; KEGG R00330; MetaNetX MNXR96119

37. 5-Nucleotidase (dAMP), EC 3.1.3.5, 3.1.3.89
   dAMP(2-) + H2O => 2-deoxyadenosine + phosphate  (cytosol)
   Genes: SEEN554_13220 or SEEN554_15770 or SEEN554_10850
   Rhea 29374; KEGG R02088; MetaNetX MNXR102036

38. 5-Nucleotidase (AMP), EC 3.1.3.5
   AMP + H2O => Adenosine + phosphate  (cytosol)
   Genes: SEEN554_10850 or SEEN554_13220 or SEEN554_15770
   Rhea 29378; KEGG R00183; MetaNetX MNXR102037

39. 5-Nucleotidase (dGMP), EC 3.1.3.5, 3.1.3.89
   dGMP + H2O => Deoxyguanosine + phosphate  (cytosol)
   Genes: SEEN554_15770 or SEEN554_13220 or SEEN554_10850
   Rhea 29382; KEGG R01968; MetaNetX MNXR102038

40. Ribonucleoside-Diphosphate Reductase (ADP), EC 1.17.4.1
   ADP + Reduced thioredoxin => dADP + H2O + Oxidized thioredoxin  (cytosol)
   Genes: SEEN554_01710 or (SEEN554_22330 and SEEN554_22340 and SEEN554_22335) or SEEN554_01715
   KEGG R02017; MetaNetX MNXR104060

41. adenylate kinase (dATP)
   AMP + dATP <=> ADP + dADP  (cytosol)
   Genes: 858308.3.249_17.peg

42. guanylate kinase (GMPdATP), EC 2.7.4.8
   dATP + GMP <=> dADP + GDP  (cytosol)
   Genes: SEEN554_17590
   MetaNetX MNXR69139

43. Nucleoside-Diphosphate Kinase (ATP:dADP), EC 2.7.4.6
   ATP + dADP <=> ADP + dATP  (cytosol)
   Genes: SEEN554_00430
   Rhea 27677; KEGG R01137; MetaNetX MNXR101940

44. ATP:AMP Phosphotransferase Ec:2.7.4.11
   ATP + dAMP(2-) <=> ADP + dADP  (cytosol)
   Genes: SEEN554_10885
   MetaNetX MNXR68634

45. Ribonucleoside-Diphosphate Reductase (GDP), EC 1.17.4.1
   GDP + Reduced thioredoxin => dGDP + H2O + Oxidized thioredoxin  (cytosol)
   Genes: SEEN554_01710 or (SEEN554_22335 and SEEN554_22340 and SEEN554_22330) or SEEN554_01715
   KEGG R02019; MetaNetX MNXR104062

46. Ribonucleoside-Diphosphate Reductase (UDP), EC 1.17.4.1
   Reduced thioredoxin + UDP => dUDP + H2O + Oxidized thioredoxin  (cytosol)
   Genes: SEEN554_01710 or (SEEN554_22335 and SEEN554_22340 and SEEN554_22330) or SEEN554_01715
   KEGG R02018; MetaNetX MNXR104066

47. ribonucleoside-triphosphate reductase (ATP), EC 1.17.4.2
   ATP + Reduced thioredoxin => dATP + H2O + Oxidized thioredoxin  (cytosol)
   Genes: SEEN554_14060
   KEGG R02014; MetaNetX MNXR104070

48. ribonucleoside-triphosphate reductase (GTP), EC 1.17.4.2
   GTP + Reduced thioredoxin => dGTP + H2O + Oxidized thioredoxin  (cytosol)
   Genes: SEEN554_14060
   KEGG R02020; MetaNetX MNXR104073

49. Sulfate Adenylyltransferase, EC 2.7.7.4
   ATP + H+ + sulfate => 5-adenylyl sulfate(2-) + Diphosphate  (cytosol)
   Genes: 858308.3.3269_10.peg or 858308.3.3270_9.peg
   KEGG R00529; MetaNetX MNXR104240

50. Adenylyl-Sulfate Kinase, EC 2.7.1.25
   5-adenylyl sulfate(2-) + ATP => ADP + H+ + Phosphoadenosine phosphosulfate  (cytosol)
   Genes: 858308.3.3271.peg
   Rhea 24155; KEGG R00509; MetaNetX MNXR95159

51. Thymidine Kinase (ATP:Thymidine), EC 2.7.1.145, 2.7.1.21
   ATP + Thymidine => ADP + dTMP + H+  (cytosol)
   Genes: SEEN554_04415
   KEGG R01567; MetaNetX MNXR104885

52. UMP Kinase, EC 2.7.4.14, 2.7.4.22, 2.7.4.4
   ATP + UMP <=> ADP + UDP  (cytosol)
   KEGG R00158; MetaNetX MNXR105118

53. Adenylosuccinate Synthase, EC 6.3.4.4
   L-aspartate + GTP + IMP => N6-(1,2-Dicarboxyethyl)-AMP + GDP + 2 H+ + phosphate  (cytosol)
   Genes: 858308.3.2886.peg
   Rhea 15756; KEGG R01135; MetaNetX MNXR95495

54. ITPcytidine 5-phosphotransferase, EC 2.7.4.14
   Cytidine + ITP(3-) => CMP + H+ + IDP(3-)  (cytosol)
   Genes: SEEN554_08600
   MetaNetX MNXR73711

55. Nucleoside-Diphosphate Kinase (ATP:IDP), EC 2.7.4.6
   ATP + IDP(3-) <=> ADP + ITP(3-)  (cytosol)
   Genes: SEEN554_00430
   Rhea 30350; KEGG R00722; MetaNetX MNXR101941

56. Guanylate Kinase (GMP:ATP), EC 2.7.4.8
   ATP + GMP <=> ADP + GDP  (cytosol)
   Genes: SEEN554_17590
   Rhea 20783; KEGG R00332; MetaNetX MNXR100144

57. GMP Reductase, EC 1.7.1.7
   GMP + 2 H+ + NADPH => IMP + NADP+ + Ammonium  (cytosol)
   Genes: 858308.3.4429.peg
   Rhea 17188; KEGG R01134; MetaNetX MNXR100382

58. IMP Dehydrogenase, EC 1.1.1.205
   H2O + IMP + NAD+ => H+ + NADH + Xanthosine 5-phosphate  (cytosol)
   Genes: 858308.3.3475_19.peg
   Rhea 11711; KEGG R01130; MetaNetX MNXR100830

59. GMP Synthase, EC 6.3.5.2
   ATP + L-glutamine + H2O + Xanthosine 5-phosphate => AMP + L-glutamate + GMP + 2 H+ + Diphosphate  (cytosol)
   Genes: 858308.3.3476_17.peg
   Rhea 11683; KEGG R01231; MetaNetX MNXR100384

60. 5-Nucleotidase (GMP), EC 3.1.3.5
   GMP + H2O => Guanosine + phosphate  (cytosol)
   Genes: SEEN554_13220 or SEEN554_15770 or SEEN554_10850
   Rhea 27717; KEGG R01227; MetaNetX MNXR100381

61. guanosine kinase, EC 2.7.1.73
   ATP + Guanosine => ADP + GMP + H+  (cytosol)
   Genes: SEEN554_10870
   MetaNetX MNXR2817

62. 5-Nucleotidase (XMP), EC 3.1.3.5
   H2O + Xanthosine 5-phosphate => phosphate + xanthosine  (cytosol)
   Genes: SEEN554_13220 or SEEN554_15770 or SEEN554_10850
   Rhea 28533; KEGG R02719; MetaNetX MNXR102029

Genes: 858308.3.249_17.peg, SEEN554_10885, 858308.3.3271.peg, 858308.3.2886.peg, SEEN554_03065, SEEN554_14200, SEEN554_02460, SEEN554_08600, SEEN554_02465, SEEN554_17590, SEEN554_04415, SEEN554_13530, 858308.3.4429.peg, 858308.3.3476_17.peg, SEEN554_10870, SEEN554_16690, 858308.3.3475_19.peg, SEEN554_00430, 858308.3.3494_16.peg, SEEN554_13220, SEEN554_15770, SEEN554_10850, SEEN554_01710, SEEN554_22330, SEEN554_22340, SEEN554_22335, SEEN554_01715, SEEN554_14060, 858308.3.3269_10.peg, 858308.3.3270_9.peg, 858308.3.4170_20.peg

Subsystem: Nucleotide interconversion